One subsystem of Dias2019 - GSM model of S. pneumoniae R6 (bgoli/cbmpy-web-curator), a genome-scale metabolic model of an organism or community that the file does not name: 46 reactions and 41 genes.

1. ATP+dAMP<=>ADP+dADP, EC 2.7.4.11, 2.7.4.3
   dAMP + ATP <=> ADP + dADP  (cytoplasmic)
   Genes: adk [spr0210]
   KEGG R01547

2. ATP+NH3+CO2=>ADP+Carbamoylphosphate, EC 2.7.2.2
   NH3 + ATP + CO2 => ADP + Carbamoyl phosphate  (cytoplasmic)
   Genes: arcC [spr1958]
   KEGG R00150

3. GTP+Thioredoxin=>dGTP+Thioredoxindisulfide+H2O, EC 1.17.4.2
   GTP + Thioredoxin => H2O + dGTP + Thioredoxin disulfide  (cytoplasmic)
   Genes: nrdD [spr0183]
   KEGG R02020

4. dGTP+H2O=>dGMP+Diphosphate, EC 3.6.1.19
   H2O + dGTP => dGMP + Diphosphate  (cytoplasmic)
   Genes: spr1695
   KEGG R01855

5. ATP+dGMP<=>ADP+dGDP, EC 2.7.4.12, 2.7.4.8
   dGMP + ATP <=> dGDP + ADP  (cytoplasmic)
   Genes: gmk [spr1583]
   KEGG R02090

6. ATP+Thioredoxin=>dATP+Thioredoxindisulfide+H2O, EC 1.17.4.2
   ATP + Thioredoxin => H2O + dATP + Thioredoxin disulfide  (cytoplasmic)
   Genes: nrdD [spr0183]
   KEGG R02014

7. Thioredoxin+ADP=>dADP+Thioredoxindisulfide+H2O, EC 1.17.4.1
   Thioredoxin + ADP => H2O + Thioredoxin disulfide + dADP  (cytoplasmic)
   Genes: nrdE [spr1065] and nrdF [spr1066]
   KEGG R02017

8. GDP+Thioredoxin=>dGDP+Thioredoxindisulfide+H2O, EC 1.17.4.1
   Thioredoxin + GDP => H2O + dGDP + Thioredoxin disulfide  (cytoplasmic)
   Genes: nrdE [spr1065] and nrdF [spr1066]
   KEGG R02019

9. ATP+D-Ribose5-phosphate=>AMP+5-Phospho-alpha-D-ribose1-diphosphate, EC 2.7.6.1
   ATP + D-Ribose 5-phosphate => 5-Phospho-alpha-D-ribose 1-diphosphate + AMP  (cytoplasmic)
   Genes: prsA [spr0028] or prs [spr1002]
   KEGG R01049

10. Guanine+5-Phospho-alpha-D-ribose1-diphosphate=>GMP+Diphosphate, EC 2.4.2.8
   5-Phospho-alpha-D-ribose 1-diphosphate + Guanine => GMP + Diphosphate  (cytoplasmic)
   Genes: hgt [spr0011]
   KEGG R01229

11. GMP+NADPH+H+=>IMP+NH3+NADP+, EC 1.7.1.7
   H+ + GMP + NADPH => NADP+ + NH3 + IMP  (cytoplasmic)
   Genes: guaC [spr1128]
   KEGG R01134

12. GTP+IMP+L-Aspartate=>GDP+Orthophosphate+N6-(1,2-Dicarboxyethyl)-AMP, EC 6.3.4.4
   L-Aspartate + GTP + IMP => N6-(1,2-Dicarboxyethyl)-AMP + Orthophosphate + GDP  (cytoplasmic)
   Genes: purA [spr0021]
   KEGG R01135

13. N6-(1,2-Dicarboxyethyl)-AMP=>Fumarate+AMP, EC 4.3.2.2
   N6-(1,2-Dicarboxyethyl)-AMP => AMP + Fumarate  (cytoplasmic)
   Genes: purB [spr0056]
   KEGG R01083

14. 1-(5'-Phosphoribosyl)-5-amino-4-(N-succinocarboxamide)-imidazole<=>Fumarate+1-(5'-Phosphoribosyl)-5-amino-4-imidazolecarboxamide, EC 4.3.2.2
   1-(5'-Phosphoribosyl)-5-amino-4-(N-succinocarboxamide)-imidazole <=> Fumarate + 1-(5'-Phosphoribosyl)-5-amino-4-imidazolecarboxamide  (cytoplasmic)
   Genes: purB [spr0056]
   KEGG R04559

15. 10-Formyltetrahydrofolate+1-(5'-Phosphoribosyl)-5-amino-4-imidazolecarboxamide=>Tetrahydrofolate+1-(5'-Phosphoribosyl)-5-formamido-4-imidazolecarboxamide, EC 2.1.2.3
   10-Formyltetrahydrofolate + 1-(5'-Phosphoribosyl)-5-amino-4-imidazolecarboxamide => Tetrahydrofolate + 1-(5'-Phosphoribosyl)-5-formamido-4-imidazolecarboxamide  (cytoplasmic)
   Genes: purH [spr0051]
   KEGG R04560

16. 1-(5'-Phosphoribosyl)-5-formamido-4-imidazolecarboxamide=>IMP+H2O, EC 2.1.2.3, 3.5.4.10
   1-(5'-Phosphoribosyl)-5-formamido-4-imidazolecarboxamide => H2O + IMP  (cytoplasmic)
   Genes: purH [spr0051]
   KEGG R01127

17. IMP+H2O=>Inosine+Orthophosphate, EC 3.1.3.5
   H2O + IMP => Orthophosphate + Inosine  (cytoplasmic)
   Genes: spr1057
   KEGG R01126

18. Inosine+Orthophosphate<=>Hypoxanthine+alpha-D-Ribose1-phosphate, EC 2.4.2.1, 2.4.2.15
   Orthophosphate + Inosine <=> alpha-D-Ribose 1-phosphate + Hypoxanthine  (cytoplasmic)
   Genes: pnp [spr0734] or deoD [spr0738]
   KEGG R01863

19. IMP+Diphosphate<=>Hypoxanthine+5-Phospho-alpha-D-ribose1-diphosphate, EC 2.4.2.8
   Diphosphate + IMP <=> 5-Phospho-alpha-D-ribose 1-diphosphate + Hypoxanthine  (cytoplasmic)
   Genes: hgt [spr0011]
   KEGG R01132

20. L-Glutamine+5-Phospho-alpha-D-ribose1-diphosphate+H2O=>5-Phosphoribosylamine+Diphosphate+L-Glutamate, EC 2.4.2.14
   H2O + 5-Phospho-alpha-D-ribose 1-diphosphate + L-Glutamine => 5-Phosphoribosylamine + L-Glutamate + Diphosphate  (cytoplasmic)
   Genes: purF [spr0047]
   KEGG R01072

21. ATP+5-Phosphoribosylamine+Glycine=>ADP+Orthophosphate+5'-Phosphoribosylglycinamide, EC 6.3.4.13
   5-Phosphoribosylamine + ATP + Glycine => 5'-Phosphoribosylglycinamide + Orthophosphate + ADP  (cytoplasmic)
   Genes: purD [spr0052]
   KEGG R04144

22. 10-Formyltetrahydrofolate+5'-Phosphoribosylglycinamide=>Tetrahydrofolate+5'-Phosphoribosyl-N-formylglycinamide, EC 2.1.2.2
   5'-Phosphoribosylglycinamide + 10-Formyltetrahydrofolate => Tetrahydrofolate + 5'-Phosphoribosyl-N-formylglycinamide  (cytoplasmic)
   Genes: purN [spr0049]
   KEGG R04325

23. ATP+5'-Phosphoribosyl-N-formylglycinamide+L-Glutamine+H2O=>ADP+Orthophosphate+2-(Formamido)-N1-(5'-phosphoribosyl)acetamidine+L-Glutamate, EC 6.3.5.3
   H2O + 5'-Phosphoribosyl-N-formylglycinamide + ATP + L-Glutamine => 2-(Formamido)-N1-(5'-phosphoribosyl)acetamidine + Orthophosphate + ADP + L-Glutamate  (cytoplasmic)
   Genes: purL [spr0046]
   KEGG R04463

24. ATP+2-(Formamido)-N1-(5'-phosphoribosyl)acetamidine=>ADP+Orthophosphate+Aminoimidazoleribotide, EC 6.3.3.1
   2-(Formamido)-N1-(5'-phosphoribosyl)acetamidine + ATP => Aminoimidazole ribotide + Orthophosphate + ADP  (cytoplasmic)
   Genes: purM [spr0048]
   KEGG R04208

25. ATP+Aminoimidazoleribotide+HCO3-+H+=>ADP+Orthophosphate+5-Carboxyamino-1-(5-phospho-D-ribosyl)imidazole, EC 6.3.4.18
   H+ + Aminoimidazole ribotide + ATP + HCO3- => 5-Carboxyamino-1-(5-phospho-D-ribosyl)imidazole + Orthophosphate + ADP  (cytoplasmic)
   KEGG R07404

26. 5-Carboxyamino-1-(5-phospho-D-ribosyl)imidazole=>1-(5-Phospho-D-ribosyl)-5-amino-4-imidazolecarboxylate, EC 5.4.99.18
   5-Carboxyamino-1-(5-phospho-D-ribosyl)imidazole => 1-(5-Phospho-D-ribosyl)-5-amino-4-imidazolecarboxylate  (cytoplasmic)
   Genes: purE [spr0053]
   KEGG R07405

27. ATP+1-(5-Phospho-D-ribosyl)-5-amino-4-imidazolecarboxylate+L-Aspartate<=>ADP+Orthophosphate+1-(5'-Phosphoribosyl)-5-amino-4-(N-succinocarboxamide)-imidazole, EC 6.3.2.6
   L-Aspartate + 1-(5-Phospho-D-ribosyl)-5-amino-4-imidazolecarboxylate + ATP <=> Orthophosphate + ADP + 1-(5'-Phosphoribosyl)-5-amino-4-(N-succinocarboxamide)-imidazole  (cytoplasmic)
   Genes: purC [spr0045]
   KEGG R04591

28. Adenine+5-Phospho-alpha-D-ribose1-diphosphate=>AMP+Diphosphate, EC 2.4.2.7
   5-Phospho-alpha-D-ribose 1-diphosphate + Adenine => AMP + Diphosphate  (cytoplasmic)
   Genes: apt [spr1435]
   KEGG R00190

29. Adenine+alpha-D-Ribose1-phosphate<=>Adenosine+Orthophosphate, EC 2.4.2.1
   alpha-D-Ribose 1-phosphate + Adenine <=> Adenosine + Orthophosphate  (cytoplasmic)
   Genes: deoD [spr0738] or pnp [spr0734]
   KEGG R01561

30. Xanthosine+Orthophosphate<=>Xanthine+alpha-D-Ribose1-phosphate, EC 2.4.2.1
   Xanthosine + Orthophosphate <=> alpha-D-Ribose 1-phosphate + Xanthine  (cytoplasmic)
   Genes: deoD [spr0738] or pnp [spr0734]
   KEGG R02297

31. Guanine+alpha-D-Ribose1-phosphate<=>Guanosine+Orthophosphate, EC 2.4.2.1, 2.4.2.15
   alpha-D-Ribose 1-phosphate + Guanine <=> Orthophosphate + Guanosine  (cytoplasmic)
   Genes: deoD [spr0738] or pnp [spr0734]
   KEGG R02147

32. D-Ribose5-phosphate<=>alpha-D-Ribose1-phosphate, EC 5.4.2.2, 5.4.2.7
   D-Ribose 5-phosphate <=> alpha-D-Ribose 1-phosphate  (cytoplasmic)
   Genes: pgm [spr1351] or deoB [spr0732]
   KEGG R01057

33. IMP+NAD++H2O=>Xanthosine5'-phosphate+NADH+H+, EC 1.1.1.205
   H2O + NAD+ + IMP => NADH + H+ + Xanthosine 5'-phosphate  (cytoplasmic)
   Genes: imdH [spr2033]
   KEGG R01130

34. ATP+Xanthosine5'-phosphate+NH3=>AMP+Diphosphate+GMP, EC 6.3.4.1, 6.3.5.2
   NH3 + ATP + Xanthosine 5'-phosphate => AMP + GMP + Diphosphate  (cytoplasmic)
   Genes: guaA [spr1300]
   KEGG R01230

35. ATP+GMP<=>ADP+GDP, EC 2.7.4.8
   ATP + GMP <=> ADP + GDP  (cytoplasmic)
   Genes: gmk [spr1583]
   KEGG R00332

36. GMP+H2O=>Guanosine+Orthophosphate, EC 3.1.3.5
   H2O + GMP => Orthophosphate + Guanosine  (cytoplasmic)
   Genes: spr1057
   KEGG R01227

37. ATP+Xanthosine5'-phosphate+L-Glutamine+H2O=>AMP+Diphosphate+GMP+L-Glutamate, EC 6.3.5.2
   H2O + ATP + L-Glutamine + Xanthosine 5'-phosphate => AMP + GMP + L-Glutamate + Diphosphate  (cytoplasmic)
   Genes: guaA [spr1300]
   KEGG R01231

38. Xanthosine5'-phosphate+Diphosphate=>Xanthine+5-Phospho-alpha-D-ribose1-diphosphate, EC 2.4.2.22, 2.4.2.8
   Diphosphate + Xanthosine 5'-phosphate => 5-Phospho-alpha-D-ribose 1-diphosphate + Xanthine  (cytoplasmic)
   Genes: hgt [spr0011] or xpt [spr1662]
   KEGG R02142

39. Xanthosine5'-phosphate+H2O=>Xanthosine+Orthophosphate, EC 3.1.3.5
   H2O + Xanthosine 5'-phosphate => Xanthosine + Orthophosphate  (cytoplasmic)
   Genes: spr1057
   KEGG R02719

40. GDP+Phosphoenolpyruvate=>GTP+Pyruvate, EC 2.7.1.40
   Phosphoenolpyruvate + GDP => Pyruvate + GTP  (cytoplasmic)
   Genes: pykF [spr0797]
   KEGG R00430

41. ADP+Phosphoenolpyruvate=>ATP+Pyruvate, EC 2.7.1.40
   Phosphoenolpyruvate + ADP => Pyruvate + ATP  (cytoplasmic)
   Genes: pykF [spr0797]
   KEGG R00200

42. ATP+GDP<=>ADP+GTP, EC 2.7.4.6
   ATP + GDP <=> GTP + ADP  (cytoplasmic)
   Genes: ndk [spr1775]
   KEGG R00330

43. ATP+AMP=>2ADP, EC 2.7.4.3
   AMP + ATP => 2 ADP  (cytoplasmic)
   Genes: adk [spr0210]
   KEGG R00127

44. AMP+H2O=>Adenosine+Orthophosphate, EC 3.1.3.5
   H2O + AMP => Adenosine + Orthophosphate  (cytoplasmic)
   Genes: spr1057
   KEGG R00183

45. GTP+H2O=>GMP+Diphosphate, EC 3.6.1.19, 3.6.1.8
   H2O + GTP => GMP + Diphosphate  (cytoplasmic)
   Genes: spr1695
   KEGG R00426

46. ATP+H2O=>ADP+Orthophosphate, EC 3.6.1.15, 3.6.1.3, 3.6.1.5, 3.6.1.8, 3.6.3.14, 3.6.4.1
   H2O + ATP => Orthophosphate + ADP  (cytoplasmic)
   Genes: atpC [spr1359] or atpD [spr1360] or trkH [spr0426] or atpB [spr1365] or atpH [spr1363] or atpF [spr1364] or atpE [spr1366] or atpA [spr1362] or atpG [spr1361]
   KEGG R00086

Genes: deoD, pnp, purM, adk, arcC, gmk, nrdD, guaA, nrdE, nrdF, purD, purL, purE, purA, prsA, prs, hgt, xpt, guaC, pykF, purF, ndk, purH, purN, pgm, deoB, spr1057, apt, spr1695, atpC, atpD, trkH, atpB, atpH, atpF, atpE, atpA, atpG, purC, purB, imdH

Subsystem: Purine metabolism